One subsystem of AGORA2 Staphylococcus aureus subsp aureus CIG1213, a genome-scale metabolic model of Staphylococcus aureus subsp aureus CIG1213, version 2.01: 6 reactions and 7 genes.

- Acetyl-CoA + L-glutamate => N-acetyl-L-glutamate(2-) + CoA + H+ in the cytosol. N-acetylglutamate synthase (EC 2.3.1.1), encoded by 931446.3.719_19_1.peg or 931446.3.719_19_1.peg.
- N(2)-acetyl-L-ornithine + H2O <=> Acetate + Ornithine in the cytosol. Acetylornithine deacetylase, reversible (EC 3.5.1.14, 3.5.1.16), encoded by 931446.3.1453_8.peg or 931446.3.721.peg.
- Carbamoyl phosphate + Ornithine <=> L-citrulline + H+ + phosphate in the cytosol. ornithine carbamoyltransferase (EC 2.1.3.3), encoded by 931446.3.1662_21.peg or 931446.3.459_21.peg.
- 2-acetamido-5-oxopentanoate + NADP+ + phosphate <=> N-acetyl-L-gamma-glutamyl phosphate(3-) + H+ + NADPH in the cytosol. N-acetyl-g-glutamyl-phosphate reductase (EC 1.2.1.38), encoded by 931446.3.718.peg.
- L-arginine + H2O => Ornithine + Urea in the cytosol. Arginase (EC 3.5.3.1), encoded by DH37_RS17175.
- S-Adenosylmethioninamine + Putrescine => 5-Methylthioadenosine + H+ + Spermidine in the cytosol. Spermidine Synthase (EC 2.5.1.16), no gene assigned.

Subsystem: Urea cycle